One subsystem of 1196167.3 (emmamglass/PATHGENN), a genome-scale metabolic model of Listeria monocytogenes serotype 1/2a str. 10-4754: 16 reactions and 20 genes.
The model file names no subsystems; reactions are grouped by the subsystem or pathway that their identifiers have in BiGG, VMH, KEGG or MetaCyc, so a group may be only a fragment of its pathway.
The model names genes by KEGG entries, such as lmo:lmo0825. These are probably homologs, not this organism's own genes.

- Mevalonic acid + 2 NAD + CoA ⇌ HMG-CoA + 2 NADH + 2 H+ in the cytosol. Hydroxymethylglutaryl-Coa Reductase (EC 1.1.1.88), encoded by lmo:lmo0825.
- 2-C-methyl-D-erythritol4-phosphate + NADP ⇌ 1-deoxy-D-xylulose5-phosphate + NADPH + H+ in the cytosol. 1-Deoxy-D-xylulose-5-phosphate isomeroreductase (EC 1.1.1.267), encoded by lmoq:LM6179_2058.
- 2-C-methyl-D-erythritol2-4-cyclodiphosphate + CMP → 2-phospho-4--cytidine5-diphospho-2-C-methyl-D-erythritol in the cytosol. 2-C-methyl-D-erythritol 2,4-cyclodiphosphate synthase (EC 4.6.1.12), encoded by lmn:LM5578_0278.
- 4--cytidine5-diphospho-2-C-methyl-D-erythritol + ATP ⇌ ADP + H+ + 2-phospho-4--cytidine5-diphospho-2-C-methyl-D-erythritol in the cytosol. Cdp-Me Kinase (EC 2.7.1.148), encoded by lmo:lmo0190.
- 2 H+ + 2-C-methyl-D-erythritol2-4-cyclodiphosphate + 2 Reducedferredoxin ⇌ H2O + 1-Hydroxy-2-methyl-2-butenyl 4-diphosphate + 2 Oxidizedferredoxin in the cytosol. (E)-4-hydroxy-3-methylbut-2-en-1-yl-diphosphate:oxidized ferredoxin (EC 1.17.7.1), encoded by lmo:lmo1441 or azz:DEW08_08080.
- 1-Hydroxy-2-methyl-2-butenyl 4-diphosphate + NADH + H+ → H2O + NAD + DMAPP in the cytosol. (E)-4-hydroxy-3-methylbut-2-en-1-yl diphosphate reductase (EC 1.17.1.2), encoded by piv:NCTC13079_00754 or lmr:LMR479A_1540 or sth:STH1670.
- Isopentenyldiphosphate ⇌ DMAPP in the cytosol. Isopentenylpyrophosphate Isomerase (EC 5.3.3.2), encoded by ment:CS528_02650 or lmn:LM5578_1524.
- Isopentenyldiphosphate + DMAPP → PPi + H+ + Geranyldiphosphate in the cytosol. (2E,6E)-farnesyl diphosphate synthetase (EC 2.5.1.1), encoded by lmo:lmo1363.
- Geranyldiphosphate + Isopentenyldiphosphate → PPi + H+ + Farnesyldiphosphate in the cytosol. (2E,6E)-farnesyl diphosphate synthase (EC 2.5.1.10), encoded by lmo:lmo1363.
- Isopentenyldiphosphate + Farnesyldiphosphate → PPi + H+ + Geranylgeranyl diphosphate in the cytosol. Trans,Trans-Farnesyl-Diphosphate:Isopentenyl-Diphosphate Farnesyltranstransferase (EC 2.5.1.29), encoded by lmo:lmo1363.
- 4 Isopentenyldiphosphate + Farnesyldiphosphate → all-trans-Heptaprenyl diphosphate + 4 PPi + 4 H+ in the cytosol. Heppp Synthase (EC 2.5.1.30), encoded by lmo:lmo1930 or lmos:LMOSLCC7179_1904 or lmoj:LM220_08465 or sth:STH903 or lmo:lmo2640.
- NADPH + H+ + 1-Hydroxy-2-methyl-2-butenyl 4-diphosphate → H2O + NADP + Isopentenyldiphosphate in the cytosol. (E)-4-hydroxy-3-methylbut-2-en-1-yl diphosphate reductase (EC 1.17.1.2), encoded by piv:NCTC13079_00754 or lmr:LMR479A_1540 or sth:STH1670.
- trans,trans,cis-Geranylgeranyl diphosphate + 7 Isopentenyldiphosphate → 7 PPi + 7 H+ + Bactoprenyl diphosphate in the cytosol. Di-Trans,Poly-Cis-Decaprenyl-Diphosphate:Isopentenyl-Diphosphate (EC 2.5.1.31), encoded by lmo:lmo1315.
- ATP + Mevalonic acid → 5-phosphomevalonate + ADP + H+ in the cytosol. ATP:(R)-mevalonate 5-phosphotransferase (EC 2.7.1.36), no gene assigned.
- 5-phosphomevalonate + ATP + H+ ⇌ ADP + 5-diphosphomevalonate in the cytosol. Atp:(R)-5-Phosphomevalonate Phosphotransferase (EC 2.7.4.2), encoded by lmoe:BN418_0012.
- 5-diphosphomevalonate + ATP → Isopentenyldiphosphate + ADP + Phosphate + CO2 in the cytosol. Atp:(R)-5-Diphosphomevalonate Carboxy-Lyase (Adding Atp; Isopentenyl-Diphosphate-Forming) (EC 4.1.1.33), encoded by lmo:lmo0011.

Subsystem: Terpenoid backbone biosynthesis